Transport [c, v] in Saccharomyces cerevisiae S288C
Subsystem of The Consensus Genome-Scale Metabolic Model of Yeast (hongzhonglu/digital_cell_course), a genome-scale metabolic model of Saccharomyces cerevisiae S288C. It holds 31 reactions and 6 genes.

- glycogen [cytoplasm] → glycogen [vacuole]. glycogen vacuolar 'transport' via autophagy, no gene assigned. PMID 11486014.
- H+ [vacuole] + L-asparagine [vacuole] → H+ [cytoplasm] + L-asparagine [cytoplasm]. L-aspartate transport, encoded by AVT3 or AVT4. PMID 11274162.
- H+ [vacuole] + L-glutamine [vacuole] → H+ [cytoplasm] + L-glutamine [cytoplasm]. L-glutamine transport, encoded by AVT3 or AVT4. PMID 11274162.
- H+ [vacuole] + L-isoleucine [vacuole] → H+ [cytoplasm] + L-isoleucine [cytoplasm]. L-isoleucine transport, encoded by AVT3 or AVT4. PMID 11274162.
- H+ [vacuole] + L-leucine [vacuole] → H+ [cytoplasm] + L-leucine [cytoplasm]. L-leucine transport, vacuoluar, encoded by AVT3 or AVT4. PMID 11274162.
- H+ [vacuole] + L-tyrosine [vacuole] → H+ [cytoplasm] + L-tyrosine [cytoplasm]. L-tyrosine transport, encoded by AVT3 or AVT4. PMID 11274162.
- H+ [vacuole] + putrescine [cytoplasm] ⇌ H+ [cytoplasm] + putrescine [vacuole]. putrescine transport, encoded by TPO1 or TPO4. PMID 11171066.
- H+ [vacuole] + spermidine [cytoplasm] ⇌ H+ [cytoplasm] + spermidine [vacuole]. spermidine transport, encoded by TPO1 or TPO4. PMID 11171066.
- H+ [vacuole] + spermine [cytoplasm] ⇌ H+ [cytoplasm] + spermine [vacuole]. spermine transport, encoded by TPO2 or TPO1 or TPO4 or TPO3. PMID 11171066.
- H+ [cytoplasm] ⇌ H+ [vacuole]. H+ diffusion, no gene assigned.
- trehalose [cytoplasm] ⇌ trehalose [vacuole]. trehalose vacuolar transport, no gene assigned.
- H2O [cytoplasm] ⇌ H2O [vacuole]. water diffusion, no gene assigned.
- H+ [cytoplasm] + Ala-Glu [cytoplasm] ⇌ H+ [vacuole] + Ala-Glu [vacuole]. L-alanyl-L-glutamate transport in via proton symport, no gene assigned. added after the Biolog update (PR #149); rhea:35131;Ala-Glu_N Source
- H+ [cytoplasm] + Ala-Thr [cytoplasm] ⇌ H+ [vacuole] + Ala-Thr [vacuole]. Ala-Thr transport via proton symport, no gene assigned. added after the Biolog update (PR #149); Ala-Thr_N Source
- H+ [cytoplasm] + Gly-Met [cytoplasm] ⇌ H+ [vacuole] + Gly-Met [vacuole]. Gly-Met transport via proton symport, no gene assigned. added after the Biolog update (PR #149); seed:rxn12552;Gly-Met_N Source
- H+ [cytoplasm] + Gly-Gln [cytoplasm] ⇌ H+ [vacuole] + Gly-Gln [vacuole]. Gly-Gln transport via proton symport, no gene assigned. added after the Biolog update (PR #149); seed:rxn12555;Gly-Gln_N Source
- H+ [cytoplasm] + Ala-Gln [cytoplasm] ⇌ H+ [vacuole] + Ala-Gln [vacuole]. Ala-Gln transport via proton symport, no gene assigned. added after the Biolog update (PR #149); seed:rxn12568;Ala-Gln_N Source
- H+ [cytoplasm] + Ala-His [cytoplasm] ⇌ H+ [vacuole] + Ala-His [vacuole]. Ala-His transport via proton symport, no gene assigned. added after the Biolog update (PR #149); seed:rxn12594;Ala-His_N Source
- H+ [cytoplasm] + Ala-Asp [cytoplasm] ⇌ H+ [vacuole] + Ala-Asp [vacuole]. ala-L-asp-L transport via proton symport, no gene assigned. added after the Biolog update (PR #149); seed:rxn12628;Ala-Asp_N Source
- H+ [cytoplasm] + Gly-Glu [cytoplasm] ⇌ H+ [vacuole] + Gly-Glu [vacuole]. Gly-Glu transport via proton symport (cytosol to vacuole), no gene assigned. added after the Biolog update (PR #149); Gly-Glu_N Source
- L-methionine [cytoplasm] ⇌ L-methionine [vacuole]. L-methionine transport, vacuoluar, no gene assigned. added after the Biolog update (PR #149); L-methionine_N Source
- L-threonine [cytoplasm] ⇌ L-threonine [vacuole]. L-threonine transport, vacuoluar, no gene assigned. added after the Biolog update (PR #149); L-threonine_N Source
- H+ [cytoplasm] + Met-Ala [cytoplasm] ⇌ H+ [vacuole] + Met-Ala [vacuole]. Met-Ala transport via proton symport (cytosol to vacuole), no gene assigned. added after the Biolog update (PR #149); Met-Ala_N Source
- H+ [cytoplasm] + Ala-Leu [cytoplasm] ⇌ H+ [vacuole] + Ala-Leu [vacuole]. Ala-Leu transport via proton symport (cytosol to vacuole), no gene assigned. added after the Biolog update (PR #149); Ala-Leu_N Source
- H+ [cytoplasm] + Ala-Gly [cytoplasm] ⇌ H+ [vacuole] + Ala-Gly [vacuole]. L-alanylglycine transport via proton antiport, no gene assigned. added after the Biolog update (PR #149); seed:rxn12625;Ala-Gly_N Source
- H+ [cytoplasm] + Gly-Asn [cytoplasm] ⇌ H+ [vacuole] + Gly-Asn [vacuole]. Gly-Asn transport via proton symport, no gene assigned. added after the Biolog update (PR #149); Gly-Asn_N Source
- H+ [cytoplasm] + L-alanine [cytoplasm] ⇌ H+ [vacuole] + L-alanine [vacuole]. L-alanine transport in via proton symport, no gene assigned. added after the Biolog update (PR #149); rhea:29443;L-alanine_N Source
- H+ [cytoplasm] + L-glycine [cytoplasm] ⇌ H+ [vacuole] + L-glycine [vacuole]. Glycine transport (vacuole), no gene assigned. added after the Biolog update (PR #149); rhea:28899;L-glycine_N Source
- ATP [cytoplasm] + ADP [vacuole] ⇌ ADP [cytoplasm] + ATP [vacuole]. ATP transport (EC 2.7.4.6), no gene assigned. added after Gapfilling (PR #185); rhea:34999; unknown transporter
- D-mannose 6-phosphate [cytoplasm] ⇌ D-mannose 6-phosphate [vacuole]. D-mannose 6-phosphate transport, no gene assigned. added after Gapfilling (PR #185); seed:rxn08880; unknown transporter
- H+ [vacuole] + polyphosphate [vacuole] ⇌ H+ [cytoplasm] + polyphosphate [cytoplasm]. polyphosphate transport, v-c, no gene assigned. Volatile esters and polyphosphate curation (PR #337)